One subsystem of AGORA2 Escherichia coli KTE133, a genome-scale metabolic model of Escherichia coli KTE133, version 2.01: 9 reactions and 12 genes.

- Fe2+ + Protoporphyrin → 2 H+ + Protoheme in the cytosol. Ferrochelatase, Cytosol, encoded by WIW_RS20245.
- Farnesyl diphosphate + H2O + Protoheme → Heme O + Diphosphate in the cytosol. Heme O synthase (EC 2.5.1.-), encoded by WIW_RS20475.
- L-Glutamate 1-semialdehyde ⇌ 5-Amino-4-oxopentanoate in the cytosol. glutamate-1-semialdehyde aminotransferase (EC 5.4.3.8), encoded by WIW_RS22010.
- 2 5-Amino-4-oxopentanoate → 2 H2O + H+ + Porphobilinogen in the cytosol. Porphobilinogen Synthase (EC 4.2.1.24), encoded by WIW_RS20745 or WP_000444012.1.
- H2O + 4 Porphobilinogen → Hydroxymethylbilane + 4 Ammonium in the cytosol. Hydroxymethylbilane Synthase (EC 2.5.1.61, 4.3.1.8), encoded by WIW_RS03835.
- Hydroxymethylbilane → H2O + Uroporphyrinogen III in the cytosol. Uroporphyrinogen-Iii Synthase (EC 4.2.1.75), encoded by (WP_000026067.1 or WIW_RS03840) or (WP_001275853.1 or WIW_RS20845).
- 4 H+ + Uroporphyrinogen III → 4 CO2 + Coproporphyrinogen III in the cytosol. Uroporphyrinogen Decarboxylase (Uroporphyrinogen Iii) (EC 4.1.1.37), encoded by WIW_RS02795.
- Coproporphyrinogen III + 2 H+ + O2 → 2 CO2 + 2 H2O + Protoporphyrinogen IX in the cytosol. Coproporphyrinogen Oxidase (O2 Required) (EC 1.3.3.3), encoded by WIW_RS10625.
- UroporphyrinogenI + 4 H+ → 4 CO2 + Coproporphyrinogen I in the cytosol. uroporphyrinogen decarboxylase (uroporphyrinogen I) (EC 4.1.1.37), encoded by WIW_RS02795.

Genes: WIW_RS10625, WIW_RS20245, WIW_RS22010, WIW_RS20475, WIW_RS03835, WIW_RS20745, WP_000444012.1, WP_000026067.1, WIW_RS03840, WP_001275853.1, WIW_RS20845, WIW_RS02795

Subsystem: Heme synthesis